Pentose and glucuronate interconversions in an organism or community that the file does not name
Subsystem of iATCC19606 (hzauzqy/Exogenous-Nutrients), a genome-scale metabolic model of an organism or community that the file does not name. It holds 12 reactions and 15 genes.

- D-Glucose 1-phosphate + UTP => UDP-glucose + Diphosphate in the cytoplasm. UTP:alpha-D-glucose-1-phosphate uridylyltransferase (EC 2.7.7.9, 2.7.7.64), encoded by COBRAProtein101.
- UDP-glucose + 2 NAD+ + H2O => 2 NADH + UDP-glucuronate + 2 H+ in the cytoplasm. UDP-glucose:NAD+ 6-oxidoreductase (EC 1.1.1.22), encoded by COBRAProtein100.
- D-Ribulose 5-phosphate <=> D-Xylulose 5-phosphate in the cytoplasm. D-Ribulose-5-phosphate 3-epimerase (EC 5.1.3.1), encoded by COBRAProtein337.
- NADPH + H+ + L-Arabinose <=> NADP+ + L-Arabitol in the cytoplasm. L-Arabitol:NADP+ 1-oxidoreductase (EC 1.1.1.21), encoded by COBRAProtein736 or COBRAProtein735.
- NADH + H+ + L-Arabinose <=> NAD+ + L-Arabitol in the cytoplasm. L-Arabitol:NAD+ 1-oxidoreductase (EC 1.1.1.21), encoded by COBRAProtein736.
- NAD+ + L-Arabitol => NADH + H+ + L-Xylulose in the cytoplasm. L-Arabinitol 4-dehydrogenase (EC 1.1.1.12), encoded by COBRAProtein868.
- NADPH + H+ + L-Xylulose => NADP+ + Xylitol in the cytoplasm. Xylitol:NADP+ 4-oxidoreductase (L-xylulose-forming) (EC 1.1.1.12), encoded by COBRAProtein870 or COBRAProtein869 or COBRAProtein455.
- NADP+ + Xylitol <=> NADPH + H+ + D-Xylose in the cytoplasm. Xylitol:NADP+ oxidoreductase (EC 1.1.1.21), encoded by COBRAProtein736 or COBRAProtein735.
- NAD+ + Xylitol <=> NADH + H+ + D-Xylulose in the cytoplasm. Xylitol:NAD+ 2-oxidoreductase (D-xylulose-forming) (EC 1.1.1.14), encoded by COBRAProtein868.
- ATP + D-Xylulose => D-Xylulose 5-phosphate + ADP in the cytoplasm. ATP:D-xylulose 5-phosphotransferase (EC 2.7.1.17), encoded by COBRAProtein217.
- NADP+ + H2O + 2,5-Dioxopentanoate => NADPH + 2-Oxoglutarate + H+ in the cytoplasm. 2,5-Dioxopentanoate:NADP+ 5-oxidoreductase (EC 1.2.1.26), encoded by COBRAProtein655 or COBRAProtein652 or COBRAProtein653 or COBRAProtein654.
- ATP + D-Ribose => ADP + D-Ribose 5-phosphate in the cytoplasm. ATP:D-ribose 5-phosphotransferase, encoded by COBRAProtein871.

Genes: COBRAProtein100, COBRAProtein101, COBRAProtein337, COBRAProtein736, COBRAProtein735, COBRAProtein868, COBRAProtein870, COBRAProtein869, COBRAProtein455, COBRAProtein217, COBRAProtein655, COBRAProtein652, COBRAProtein653, COBRAProtein654, COBRAProtein871